Pathway: Degradation of aromatic compounds - Novosphingobium sp. Gsoil 351
KEGG pathway nog01220
Organism: Novosphingobium sp. Gsoil 351 (Prokaryotes > Bacteria > Alphaproteobacteria > Novosphingobium)
Projected from a reference pathway through KEGG orthologs, so not all of it need apply to this organism.
Only part of this genome's gene assignments is listed here.
Class: Pathway map

[Catechol meta-cleavage, catechol => acetyl-CoA / 4-methylcatechol => propanoyl-CoA (module M00569, complete in this genome)]
1) Catechol => 2-Hydroxymuconate semialdehyde. Catechol + Oxygen <=> 2-Hydroxymuconate semialdehyde (R00816, EC 1.13.11.2). Catalysed by catechol 2,3-dioxygenase: GKE62_05110.
2) 2-Hydroxymuconate semialdehyde => 2-Hydroxymuconate. 2-Hydroxymuconate semialdehyde + NAD+ + H2O <=> 2-Hydroxymuconate + NADH + H+ (R02762, EC 1.2.1.85). Catalysed by aminomuconate-semialdehyde/2-hydroxymuconate-6-semialdehyde dehydrogenase: GKE62_05100.
3) 2-Hydroxymuconate <=> gamma-Oxalocrotonate (R03966, EC 5.3.2.6). Catalysed by 4-oxalocrotonate tautomerase: GKE62_05075.
4) gamma-Oxalocrotonate => 2-Hydroxy-2,4-pentadienoate. gamma-Oxalocrotonate <=> 2-Hydroxy-2,4-pentadienoate + CO2 (R02602, EC 4.1.1.77). Catalysed by 2-oxo-3-hexenedioate decarboxylase: GKE62_05080.
Alternative to steps 2-4: 2-Hydroxymuconate semialdehyde => 2-Hydroxy-2,4-pentadienoate. 2-Hydroxy-2,4-pentadienoate + Formate <=> 2-Hydroxymuconate semialdehyde + H2O (R02604, EC 3.7.1.9). Catalysed by 2-hydroxymuconate-semialdehyde hydrolase: GKE62_05115.
5) 2-Hydroxy-2,4-pentadienoate => 4-Hydroxy-2-oxopentanoate. 2-Hydroxy-2,4-pentadienoate + H2O <=> 4-Hydroxy-2-oxopentanoate (R02601, EC 4.2.1.80). Catalysed by 2-keto-4-pentenoate hydratase: GKE62_05095.
6) 4-Hydroxy-2-oxopentanoate => Pyruvate + Acetaldehyde. Acetaldehyde + Pyruvate <=> 4-Hydroxy-2-oxopentanoate (R00750, EC 4.1.3.39). Catalysed by 4-hydroxy 2-oxovalerate aldolase: dmpG (GKE62_05085).
7) Acetaldehyde => Acetyl-CoA. Acetaldehyde + CoA + NAD+ <=> Acetyl-CoA + NADH + H+ (R00228, EC 1.2.1.10). Catalysed by acetaldehyde dehydrogenase: GKE62_05090.
8) New starting compound: 4-Methylcatechol => 2-Hydroxy-5-methyl-cis,cis-muconic semialdehyde. 4-Methylcatechol + Oxygen <=> 2-Hydroxy-5-methyl-cis,cis-muconic semialdehyde (R05295, EC 1.13.11.2). Catalysed by catechol 2,3-dioxygenase: GKE62_05110.
9) 2-Hydroxy-5-methyl-cis,cis-muconic semialdehyde => 2-Hydroxy-5-methyl-cis,cis-muconate. 2-Hydroxy-5-methyl-cis,cis-muconic semialdehyde + NAD+ + H2O <=> 2-Hydroxy-5-methyl-cis,cis-muconate + NADH + H+ (R05353, EC 1.2.1.85). Catalysed by aminomuconate-semialdehyde/2-hydroxymuconate-6-semialdehyde dehydrogenase: GKE62_05100.
10) 2-Hydroxy-5-methyl-cis,cis-muconate <=> 2-Oxo-5-methyl-cis-muconate (R05389, EC 5.3.2.6). Catalysed by 4-oxalocrotonate tautomerase: GKE62_05075.
11) 2-Oxo-5-methyl-cis-muconate => 2-Hydroxy-cis-hex-2,4-dienoate. 2-Oxo-5-methyl-cis-muconate <=> 2-Hydroxy-cis-hex-2,4-dienoate + CO2 (R05374, EC 4.1.1.77). Catalysed by 2-oxo-3-hexenedioate decarboxylase: GKE62_05080.
Alternative to steps 9-11: 2-Hydroxy-5-methyl-cis,cis-muconic semialdehyde => 2-Hydroxy-cis-hex-2,4-dienoate. 2-Hydroxy-5-methyl-cis,cis-muconic semialdehyde + H2O <=> Formate + 2-Hydroxy-cis-hex-2,4-dienoate (R05865, EC 3.7.1.9). Catalysed by 2-hydroxymuconate-semialdehyde hydrolase: GKE62_05115.
12) 2-Hydroxy-cis-hex-2,4-dienoate => 4-Hydroxy-2-oxohexanoic acid. Reaction R05864.
13) 4-Hydroxy-2-oxohexanoic acid => Pyruvate + Propanal. Reaction R05298.
14) Propanal => Propanoyl-CoA. Reaction R09097.

[Benzoate degradation, benzoate => catechol / methylbenzoate => methylcatechol (module M00551, partly present)]
1) Benzoate => (1R,6S)-1,6-Dihydroxycyclohexa-2,4-diene-1-carboxylate. Benzoate + NADH + H+ + Oxygen <=> (1R,6S)-1,6-Dihydroxycyclohexa-2,4-diene-1-carboxylate + NAD+ (R05621, EC 1.14.12.10). Catalysed by benzoate/toluate 1,2-dioxygenase subunit alpha: GKE62_05145; benzoate/toluate 1,2-dioxygenase subunit beta: GKE62_05140.
2) (1R,6S)-1,6-Dihydroxycyclohexa-2,4-diene-1-carboxylate => Catechol. (1R,6S)-1,6-Dihydroxycyclohexa-2,4-diene-1-carboxylate + NAD+ <=> Catechol + NADH + CO2 + H+ (R00813, EC 1.3.1.25). Catalysed by dihydroxycyclohexadiene carboxylate dehydrogenase: GKE62_05255.
3) New starting compound: Toluate => cis-1,2-Dihydroxy-4-methylcyclohexa-3,5-diene-1-carboxylate. Toluate + Oxygen + NADH + H+ <=> cis-1,2-Dihydroxy-4-methylcyclohexa-3,5-diene-1-carboxylate + NAD+ (R05290, EC 1.14.12.-). Catalysed by benzoate/toluate 1,2-dioxygenase subunit alpha: GKE62_05145; benzoate/toluate 1,2-dioxygenase subunit beta: GKE62_05140.
4) cis-1,2-Dihydroxy-4-methylcyclohexa-3,5-diene-1-carboxylate => 4-Methylcatechol. cis-1,2-Dihydroxy-4-methylcyclohexa-3,5-diene-1-carboxylate + NAD+ <=> 4-Methylcatechol + CO2 + NADH + H+ (R05292, EC 1.3.1.67). Catalysed by dihydroxycyclohexadiene carboxylate dehydrogenase: GKE62_05255.
5) New starting compound: o-Toluate => 1,2-Dihydroxy-6-methylcyclohexa-3,5-dienecarboxylate. o-Toluate + Oxygen + NADH + H+ <=> 1,2-Dihydroxy-6-methylcyclohexa-3,5-dienecarboxylate + NAD+ (R05428, EC 1.14.12.-). Catalysed by benzoate/toluate 1,2-dioxygenase subunit alpha: GKE62_05145; benzoate/toluate 1,2-dioxygenase subunit beta: GKE62_05140.
6) 1,2-Dihydroxy-6-methylcyclohexa-3,5-dienecarboxylate => 2,3-Dihydroxytoluene. 1,2-Dihydroxy-6-methylcyclohexa-3,5-dienecarboxylate + NAD+ <=> 2,3-Dihydroxytoluene + NADH + CO2 + H+ (R05314, EC 1.3.1.68). Catalysed by dihydroxycyclohexadiene carboxylate dehydrogenase: GKE62_05255.
7) New starting compound: m-Methylbenzoate => 1,6-Dihydroxy-5-methylcyclohexa-2,4-dienecarboxylate. m-Methylbenzoate + NADH + Oxygen + H+ <=> 1,6-Dihydroxy-5-methylcyclohexa-2,4-dienecarboxylate + NAD+ (R05665, EC 1.14.12.-). Catalysed by benzoate/toluate 1,2-dioxygenase subunit alpha: GKE62_05145; benzoate/toluate 1,2-dioxygenase subunit beta: GKE62_05140.
8) 1,6-Dihydroxy-5-methylcyclohexa-2,4-dienecarboxylate => 2,3-Dihydroxytoluene. 1,6-Dihydroxy-5-methylcyclohexa-2,4-dienecarboxylate + NAD+ <=> 2,3-Dihydroxytoluene + CO2 + NADH + H+ (R05309, EC 1.3.1.-). Catalysed by dihydroxycyclohexadiene carboxylate dehydrogenase: GKE62_05255.

[Further reactions]
trans-Cinnamate => cis-3-(3-Carboxyethenyl)-3,5-cyclohexadiene-1,2-diol. trans-Cinnamate + Oxygen + NADH + H+ <=> cis-3-(3-Carboxyethenyl)-3,5-cyclohexadiene-1,2-diol + NAD+ (R06783, EC 1.14.12.19). Catalysed by 3-phenylpropionate/trans-cinnamate dioxygenase ferredoxin reductase component: GKE62_05250, GKE62_13345.
trans-o-Hydroxybenzylidenepyruvate => Salicylaldehyde. Salicylaldehyde + Pyruvate <=> trans-o-Hydroxybenzylidenepyruvate + H2O (R05136, EC 4.1.2.45). Catalysed by trans-o-hydroxybenzylidenepyruvate hydratase-aldolase: GKE62_05260.
2-Hydroxy-5-carboxymethylmuconate semialdehyde => 5-Carboxymethyl-2-hydroxymuconate. 2-Hydroxy-5-carboxymethylmuconate semialdehyde + NAD+ + H2O <=> 5-Carboxymethyl-2-hydroxymuconate + NADH + H+ (R04418, EC 1.2.1.60). Catalysed by 5-carboxymethyl-2-hydroxymuconic-semialdehyde dehydrogenase: GKE62_16040.
2,3-Dihydroxy-p-cumate => 2-Hydroxy-3-carboxy-6-oxo-7-methylocta-2,4-dienoate. 2,3-Dihydroxy-p-cumate + Oxygen <=> 2-Hydroxy-3-carboxy-6-oxo-7-methylocta-2,4-dienoate (R05248, EC 1.13.11.-). Catalysed by 2,3-dihydroxy-p-cumate/2,3-dihydroxybenzoate 3,4-dioxygenase: GKE62_05035, GKE62_05040.
2-Hydroxy-3-carboxy-6-oxo-7-methylocta-2,4-dienoate => 2-Hydroxy-6-oxo-7-methylocta-2,4-dienoate. 2-Hydroxy-3-carboxy-6-oxo-7-methylocta-2,4-dienoate <=> 2-Hydroxy-6-oxo-7-methylocta-2,4-dienoate + CO2 (R05377, EC 4.1.1.-). Catalysed by HCOMODA/2-hydroxy-3-carboxy-muconic semialdehyde decarboxylase: GKE62_04990.
2-Oxo-2,3-dihydrofuran-5-acetate => 3-Oxoadipate. 2-Oxo-2,3-dihydrofuran-5-acetate + H2O <=> 3-Oxoadipate (R02991, EC 3.1.1.24). Catalysed by 3-oxoadipate enol-lactonase: GKE62_16245.
Toluate => cis-1,2-Dihydroxy-4-methylcyclohexa-3,5-diene-1-carboxylate. Toluate + Oxygen + NADPH + H+ <=> cis-1,2-Dihydroxy-4-methylcyclohexa-3,5-diene-1-carboxylate + NADP+ (R05291, EC 1.14.12.-). Catalysed by benzoate/toluate 1,2-dioxygenase subunit alpha: GKE62_05145; benzoate/toluate 1,2-dioxygenase subunit beta: GKE62_05140.
cis-1,2-Dihydroxy-4-methylcyclohexa-3,5-diene-1-carboxylate => 4-Methylcatechol. cis-1,2-Dihydroxy-4-methylcyclohexa-3,5-diene-1-carboxylate + NADP+ <=> 4-Methylcatechol + CO2 + NADPH + H+ (R05293, EC 1.3.1.67). Catalysed by dihydroxycyclohexadiene carboxylate dehydrogenase: GKE62_05255.
3,4-Dihydroxybenzoate => 3-Carboxy-cis,cis-muconate. 3,4-Dihydroxybenzoate + Oxygen <=> 3-Carboxy-cis,cis-muconate (R01631, EC 1.13.11.3). Catalysed by protocatechuate 3,4-dioxygenase, beta subunit: GKE62_03435.
2-Carboxy-2,5-dihydro-5-oxofuran-2-acetate => 2-Oxo-2,3-dihydrofuran-5-acetate. 2-Carboxy-2,5-dihydro-5-oxofuran-2-acetate <=> 2-Oxo-2,3-dihydrofuran-5-acetate + CO2 (R03470, EC 4.1.1.44). Catalysed by 4-carboxymuconolactone decarboxylase: GKE62_01810, GKE62_09320, GKE62_13275, GKE62_13965.
Benzoate => (1R,6S)-1,6-Dihydroxycyclohexa-2,4-diene-1-carboxylate. Benzoate + NADPH + H+ + Oxygen <=> (1R,6S)-1,6-Dihydroxycyclohexa-2,4-diene-1-carboxylate + NADP+ (R05622, EC 1.14.12.10). Catalysed by benzoate/toluate 1,2-dioxygenase subunit alpha: GKE62_05145; benzoate/toluate 1,2-dioxygenase subunit beta: GKE62_05140.
2,3-Dihydroxytoluene => 2-Hydroxy-6-keto-2,4-heptadienoate. 2,3-Dihydroxytoluene + Oxygen <=> 2-Hydroxy-6-keto-2,4-heptadienoate (R04089, EC 1.13.11.2). Catalysed by catechol 2,3-dioxygenase: GKE62_05110.
Phenol => 4-Hydroxybenzoate. 4-Hydroxybenzoate <=> Phenol + CO2 (R01238, EC 4.1.1.61). Catalysed by vanillate/4-hydroxybenzoate decarboxylase subunit C: GKE62_05205; flavin prenyltransferase: GKE62_05185; vanillate/4-hydroxybenzoate decarboxylase subunit D: GKE62_05210.
3-Vinylcatechol => 2-Hydroxy-6-oxoocta-2,4,7-trienoate. 3-Vinylcatechol + Oxygen <=> 2-Hydroxy-6-oxoocta-2,4,7-trienoate (R05404, EC 1.13.11.2). Catalysed by catechol 2,3-dioxygenase: GKE62_05110.
2-Hydroxy-6-oxoocta-2,4,7-trienoate => Acrylic acid + 2-Hydroxy-2,4-pentadienoate. 2-Hydroxy-6-oxoocta-2,4,7-trienoate + H2O <=> 2-Hydroxy-2,4-pentadienoate + Acrylic acid (R05362, EC 3.7.1.9). Catalysed by 2-hydroxymuconate-semialdehyde hydrolase: GKE62_05115.
Phenylpropanoate => cis-3-(Carboxy-ethyl)-3,5-cyclo-hexadiene-1,2-diol. Phenylpropanoate + Oxygen + NADH + H+ <=> cis-3-(Carboxy-ethyl)-3,5-cyclo-hexadiene-1,2-diol + NAD+ (R06782, EC 1.14.12.19). Catalysed by 3-phenylpropionate/trans-cinnamate dioxygenase ferredoxin reductase component: GKE62_05250, GKE62_13345.
1-Hydroxymethylnaphthalene => 1-Naphthaldehyde. 1-Hydroxymethylnaphthalene + NAD+ <=> 1-Naphthaldehyde + NADH + H+ (R06917, EC 1.1.1.1). Catalysed by S-(hydroxymethyl)glutathione dehydrogenase / alcohol dehydrogenase: GKE62_00385, GKE62_03585.
(2-Naphthyl)methanol => 2-Naphthaldehyde. (2-Naphthyl)methanol + NAD+ <=> 2-Naphthaldehyde + NADH + H+ (R06927, EC 1.1.1.1). Catalysed by S-(hydroxymethyl)glutathione dehydrogenase / alcohol dehydrogenase: GKE62_00385, GKE62_03585.
2-Fluorobenzoate => 6-Fluorocyclohexadiene-cis,cis-1,2-diol-1-carboxylate. 2-Fluorobenzoate + NADH + H+ + Oxygen <=> 6-Fluorocyclohexadiene-cis,cis-1,2-diol-1-carboxylate + NAD+ (R08101, EC 1.14.12.10). Catalysed by benzoate/toluate 1,2-dioxygenase subunit alpha: GKE62_05145; benzoate/toluate 1,2-dioxygenase subunit beta: GKE62_05140.
3-Fluorobenzoate => 5-Fluorocyclohexadiene-cis,cis-1,2-diol-1-carboxylate. 3-Fluorobenzoate + NADH + H+ + Oxygen <=> 5-Fluorocyclohexadiene-cis,cis-1,2-diol-1-carboxylate + NAD+ (R08109, EC 1.14.12.10). Catalysed by benzoate/toluate 1,2-dioxygenase subunit alpha: GKE62_05145; benzoate/toluate 1,2-dioxygenase subunit beta: GKE62_05140.
5-Fluorocyclohexadiene-cis,cis-1,2-diol-1-carboxylate => 4-Fluorocatechol. 5-Fluorocyclohexadiene-cis,cis-1,2-diol-1-carboxylate + NAD+ <=> 4-Fluorocatechol + NADH + CO2 + H+ (R08112, EC 1.3.1.25). Catalysed by dihydroxycyclohexadiene carboxylate dehydrogenase: GKE62_05255.
4-Fluorobenzoate => 4-Fluorocyclohexadiene-cis,cis-1,2-diol-1-carboxylate. 4-Fluorobenzoate + NADH + H+ + Oxygen <=> 4-Fluorocyclohexadiene-cis,cis-1,2-diol-1-carboxylate + NAD+ (R08110, EC 1.14.12.10). Catalysed by benzoate/toluate 1,2-dioxygenase subunit alpha: GKE62_05145; benzoate/toluate 1,2-dioxygenase subunit beta: GKE62_05140.
4-Fluorocyclohexadiene-cis,cis-1,2-diol-1-carboxylate => 4-Fluorocatechol. 4-Fluorocyclohexadiene-cis,cis-1,2-diol-1-carboxylate + NAD+ <=> 4-Fluorocatechol + NADH + CO2 + H+ (R08113, EC 1.3.1.25). Catalysed by dihydroxycyclohexadiene carboxylate dehydrogenase: GKE62_05255.

[Modules complete in this genome]
Catechol meta-cleavage, catechol => acetyl-CoA / 4-methylcatechol => propanoyl-CoA (M00569)
